Lactobacillus ceti DSM 22408 (Tjmoutinho/Lactobacillus): Methane metabolism
Organism: Ligilactobacillus ceti DSM 22408
4 reactions and 6 genes.
The model file names no subsystems; reactions are grouped by the subsystem or pathway that their identifiers have in BiGG, VMH, KEGG or MetaCyc, so a group may be only a fragment of its pathway.

reaction | equation | compartment | EC | gene rule | PMID
rxn03644_c: D-arabino-hex-3-ulose-6-phosphate isomerase | D-arabino-6-Phospho-hex-3-ulose <-> D-fructose-6-phosphate | cytosol | 5.3.1.27 | 1122146_._4_._peg_._851 | -
rxn00545_c: ATP:D-fructose-6-phosphate 1-phosphotransferase | ATP + D-fructose-6-phosphate <-> ADP + H+ + D-fructose-1,6-bisphosphate | cytosol | 2.7.1.11 | 1122146_._4_._peg_._949 or (1122146_._4_._peg_._1272 or 1122146_._4_._peg_._477) | -
rxn00549_c: D-Fructose-1,6-bisphosphate 1-phosphohydrolase | H2O + D-fructose-1,6-bisphosphate -> Phosphate + D-fructose-6-phosphate | cytosol | 3.1.3.11 | 1122146_._4_._peg_._43 | -
rxn00786_c: D-fructose-1,6-bisphosphate D-glyceraldehyde-3-phosphate-lyase (glycerone-phosphate-forming) | D-fructose-1,6-bisphosphate <-> Glycerone-phosphate + Glyceraldehyde3-phosphate | cytosol | 4.1.2.13 | 1122146_._4_._peg_._1141 | -